Cardiolipin Biosynthesis CL(18:1(9Z)/20:5(5Z,8Z,11Z,14Z,17Z)/18:1(9Z)/18:4(6Z,9Z,12Z,15Z)) (SMP0215777)

Organism: Homo sapiens
Category: Metabolite Pathway / Metabolic

Summary
Cardiolipin (CL) is an important component of the inner mitochondrial membrane where it constitutes about 20% of the total lipid composition. It is essential for the optimal function of numerous enzymes that are involved in mitochondrial energy metabolism (Wikipedia). Cardiolipin biosynthesis occurs mainly in the mitochondria, but there also exists an alternative synthesis route for CDP-diacylglycerol that takes place in the endoplasmic reticulum. This second route may supplement this pathway. All membrane-localized enzymes are coloured dark green in the image. First, dihydroxyacetone phosphate (or glycerone phosphate) from glycolysis is used by the cytosolic enzyme glycerol-3-phosphate dehydrogenase [NAD(+)] to synthesize sn-glycerol 3-phosphate. Second, the mitochondrial outer membrane enzyme glycerol-3-phosphate acyltransferase esterifies an acyl-group to the sn-1 position of sn-glycerol 3-phosphate to form 1-acyl-sn-glycerol 3-phosphate (lysophosphatidic acid or LPA). Third, the enzyme 1-acyl-sn-glycerol-3-phosphate acyltransferase converts LPA into phosphatidic acid (PA or 1,2-diacyl-sn-glycerol 3-phosphate) by esterifying an acyl-group to the sn-2 position of the glycerol backbone. PA is then transferred to the inner mitochondrial membrane to continue cardiolipin synthesis. Fourth, magnesium-dependent phosphatidate cytidylyltransferase catalyzes the conversion of PA into CDP-diacylglycerol. Fifth, CDP-diacylglycerol--glycerol-3-phosphate 3-phosphatidyltransferase synthesizes phosphatidylglycerophosphate (PGP). Sixth, phosphatidylglycerophosphatase and protein-tyrosine phosphatase dephosphorylates PGP to form phosphatidylglycerol (PG). Last, cardiolipin synthase catalyzes the synthesis of cardiolipin by transferring a phosphatidyl group from a second CDP-diacylglycerol to PG. It requires a divalent metal cation cofactor.

Proteins
Glycerol-3-phosphate dehydrogenase [NAD(+)], cytoplasmic (GPD1, P21695); 1-Acyl-sn-glycerol-3-phosphate acyltransferase epsilon (AGPAT5, Q9NUQ2); Phosphatidate cytidylyltransferase 2 (CDS2, O95674); CDP-diacylglycerol--glycerol-3-phosphate 3-phosphatidyltransferase, mitochondrial (PGS1, Q32NB8); Phosphatidylglycerophosphatase and protein-tyrosine phosphatase 1 (PTPMT1, Q8WUK0); Cardiolipin synthase (CRLS1, Q9UJA2); Glycerol-3-phosphate acyltransferase

Genes in the diagram
GPAM

Metabolites
CDP-DG(18:1(9Z)/20:5(5Z,8Z,11Z,14Z,17Z)); Coenzyme A; Cytidine monophosphate; Cytidine triphosphate; Dihydroxyacetone phosphate; Eicosapentaenoyl-CoA; Glycerol 3-phosphate; Hydrogen Ion; LysoPA(18:1(9Z)/0:0); NAD; NADH; Oleoyl-CoA; PA(18:1(9Z)/20:5(5Z,8Z,11Z,14Z,17Z)); PG(16:0/16:0); PGP(18:1(9Z)/20:5(5Z,8Z,11Z,14Z,17Z)); Phosphate; Pyrophosphate; Water

Reactions among these elements
1. Dihydroxyacetone phosphate + NADH => Glycerol 3-phosphate + NAD; catalysed by Glycerol-3-phosphate dehydrogenase [NAD(+)], cytoplasmic (GPD1)
2. CDP-DG(18:1(9Z)/20:5(5Z,8Z,11Z,14Z,17Z)) + Glycerol 3-phosphate => PGP(18:1(9Z)/20:5(5Z,8Z,11Z,14Z,17Z)) + Cytidine monophosphate; catalysed by CDP-diacylglycerol--glycerol-3-phosphate 3-phosphatidyltransferase, mitochondrial
3. Oleoyl-CoA + Glycerol 3-phosphate => Coenzyme A + LysoPA(18:1(9Z)/0:0); catalysed by Glycerol-3-phosphate acyltransferase (GPAM), glycerol-3-phosphate acyltransferase
4. LysoPA(18:1(9Z)/0:0) + Eicosapentaenoyl-CoA => Coenzyme A + PA(18:1(9Z)/20:5(5Z,8Z,11Z,14Z,17Z)); catalysed by 1-Acyl-sn-glycerol-3-phosphate acyltransferase epsilon

References
PMID 16678169, PMID 21173190, PMID 22409430, PMID 16460752, PMID 24549054, PMID 7772607, PMID 14702039, PMID 17974005